One subsystem of reduced_model_S41 (LewisLabUCSD/iCHO3K), a genome-scale metabolic model of an organism or community that the file does not name: 22 reactions and 22 genes.

1. beta-N-acetylglucosaminylglycopeptide beta-1,4-galactosyltransferase, Golgi
   2 udpgalactose + core4 g → 2 H+ + 2 udp c9h11n2o12p2 + keratan sulfate ii biosynthesis, precursor 1  (Golgi apparatus)
   Genes: B4galt5 or B4galt1 or B4galt3 or B4galt2 or B4galt4

2. beta-galactoside alpha-2,3-sialyltransferase
   cmp-n-acetylneuraminate + keratan sulfate ii biosynthesis, precursor 1 → H+ + cmp c9h12n3o8p + keratan sulfate ii boisynthesis, precursor 2  (Golgi apparatus)
   Genes: St3gal4 or LOC100754088 or St3gal2 or LOC113830741

3. N-acetyllactosaminide beta-1,3-N-acetylglucosaminyltransferase, Golgi apparatus
   udp-n-acetyl-d-glucosamine + keratan sulfate ii boisynthesis, precursor 2 → H+ + udp c9h11n2o12p2 + keratan sulfate ii biosynthesis, precursor 3  (Golgi apparatus)
   Genes: B3gnt2 or B3gnt4 or B4gat1 or B3gnt7 or B3gntl1 or B3gnt3 or B3gnt8 or B3gnt9

4. beta-N-acetylglucosaminylglycopeptide beta-1,4-galactosyltransferase, Golgi
   udpgalactose + keratan sulfate ii biosynthesis, precursor 3 → H+ + udp c9h11n2o12p2 + keratan sulfate ii biosynthesis, precursor 4  (Golgi apparatus)
   Genes: B4galt5 or B4galt1 or B4galt3 or B4galt2 or B4galt4

5. N-acetyllactosaminide beta-1,3-N-acetylglucosaminyltransferase, Golgi apparatus
   udp-n-acetyl-d-glucosamine + keratan sulfate ii biosynthesis, precursor 4 → H+ + udp c9h11n2o12p2 + keratan sulfate ii biosynthesis, precursor 5  (Golgi apparatus)
   Genes: B3gnt2 or B3gnt4 or B4gat1 or B3gnt7 or B3gntl1 or B3gnt3 or B3gnt8 or B3gnt9

6. galactose/N-acetylglucosamine 6-O-sulfotransferase, Golgi apparatus
   keratan sulfate ii biosynthesis, precursor 5 + 3'-phosphoadenosine 5'-phosphosulfate; (2r,3s,4r,5r)-5-(6-amino-9h-purin-9-yl)-4-hydroxy-2-({[(sulfonatooxy)phosphinato]oxy}methyl)oxolan-3-yl phosphate → H+ + keratan sulfate ii biosynthesis, precursor 6 + adenosine 3',5'-bismonophosphate  (Golgi apparatus)
   Genes: Chst2 or Chst4 or Chst6

7. beta-N-acetylglucosaminylglycopeptide beta-1,4-galactosyltransferase, Golgi
   udpgalactose + keratan sulfate ii biosynthesis, precursor 6 → H+ + udp c9h11n2o12p2 + keratan sulfate ii biosynthesis, precursor 7  (Golgi apparatus)
   Genes: B4galt5 or B4galt1 or B4galt3 or B4galt2 or B4galt4

8. N-acetyllactosaminide beta-1,3-N-acetylglucosaminyltransferase, Golgi apparatus
   udp-n-acetyl-d-glucosamine + keratan sulfate ii biosynthesis, precursor 7 → H+ + udp c9h11n2o12p2 + keratan sulfate ii biosynthesis, precursor 8  (Golgi apparatus)
   Genes: B3gnt2 or B3gnt4 or B4gat1 or B3gnt7 or B3gntl1 or B3gnt3 or B3gnt8 or B3gnt9

9. galactose/N-acetylglucosamine 6-O-sulfotransferase, Golgi apparatus
   keratan sulfate ii biosynthesis, precursor 8 + 3'-phosphoadenosine 5'-phosphosulfate; (2r,3s,4r,5r)-5-(6-amino-9h-purin-9-yl)-4-hydroxy-2-({[(sulfonatooxy)phosphinato]oxy}methyl)oxolan-3-yl phosphate → H+ + keratan sulfate ii biosynthesis, precursor 9 + adenosine 3',5'-bismonophosphate  (Golgi apparatus)
   Genes: Chst2 or Chst4 or Chst6

10. beta-N-acetylglucosaminylglycopeptide beta-1,4-galactosyltransferase, Golgi
   udpgalactose + keratan sulfate ii biosynthesis, precursor 9 → H+ + udp c9h11n2o12p2 + keratan sulfate ii biosynthesis, precursor 10  (Golgi apparatus)
   Genes: B4galt5 or B4galt1 or B4galt3 or B4galt2 or B4galt4

11. galactose/N-acetylglucosamine 6-O-sulfotransferase, Golgi apparatus
   keratan sulfate ii biosynthesis, precursor 10 + 3'-phosphoadenosine 5'-phosphosulfate; (2r,3s,4r,5r)-5-(6-amino-9h-purin-9-yl)-4-hydroxy-2-({[(sulfonatooxy)phosphinato]oxy}methyl)oxolan-3-yl phosphate → H+ + adenosine 3',5'-bismonophosphate + keratan sulfate ii (core 4-linked)  (Golgi apparatus)
   Genes: Chst1 or Chst3

12. beta-galactoside alpha-2,3-sialyltransferase (core 2)
   cmp-n-acetylneuraminate + core2 g → H+ + cmp c9h12n3o8p + keratan sulfate ii biosynthesis, precursor 1  (Golgi apparatus)
   Genes: St3gal4 or LOC100754088 or St3gal2 or LOC113830741

13. beta-N-acetylglucosaminylglycopeptide beta-1,4-galactosyltransferase, Golgi
   udpgalactose + keratan sulfate ii biosynthesis, precursor 1 → H+ + udp c9h11n2o12p2 + keratan sulfate ii biosynthesis, precursor 2  (Golgi apparatus)
   Genes: B4galt5 or B4galt1 or B4galt3 or B4galt2 or B4galt4

14. N-acetyllactosaminide beta-1,3-N-acetylglucosaminyltransferase, Golgi apparatus
   udp-n-acetyl-d-glucosamine + keratan sulfate ii biosynthesis, precursor 2 → H+ + udp c9h11n2o12p2 + keratan sulfate ii biosynthesis, precursor 3  (Golgi apparatus)
   Genes: B3gnt2 or B3gnt4 or B4gat1 or B3gnt7 or B3gntl1 or B3gnt3 or B3gnt8 or B3gnt9

15. beta-N-acetylglucosaminylglycopeptide beta-1,4-galactosyltransferase, Golgi
   udpgalactose + keratan sulfate ii biosynthesis, precursor 3 → H+ + udp c9h11n2o12p2 + keratan sulfate ii biosynthesis, precursor 4  (Golgi apparatus)
   Genes: B4galt5 or B4galt1 or B4galt3 or B4galt2 or B4galt4

16. N-acetyllactosaminide beta-1,3-N-acetylglucosaminyltransferase, Golgi apparatus
   udp-n-acetyl-d-glucosamine + keratan sulfate ii biosynthesis, precursor 4 → H+ + udp c9h11n2o12p2 + keratan sulfate ii biosynthesis, precursor 5  (Golgi apparatus)
   Genes: B3gnt2 or B3gnt4 or B4gat1 or B3gnt7 or B3gntl1 or B3gnt3 or B3gnt8 or B3gnt9

17. galactose/N-acetylglucosamine 6-O-sulfotransferase, Golgi apparatus
   keratan sulfate ii biosynthesis, precursor 5 + 3'-phosphoadenosine 5'-phosphosulfate; (2r,3s,4r,5r)-5-(6-amino-9h-purin-9-yl)-4-hydroxy-2-({[(sulfonatooxy)phosphinato]oxy}methyl)oxolan-3-yl phosphate → H+ + keratan sulfate ii biosynthesis, precursor 6 + adenosine 3',5'-bismonophosphate  (Golgi apparatus)
   Genes: Chst2 or Chst4 or Chst6

18. beta-N-acetylglucosaminylglycopeptide beta-1,4-galactosyltransferase, Golgi
   udpgalactose + keratan sulfate ii biosynthesis, precursor 6 → H+ + udp c9h11n2o12p2 + keratan sulfate ii biosynthesis, precursor 7  (Golgi apparatus)
   Genes: B4galt5 or B4galt1 or B4galt3 or B4galt2 or B4galt4

19. N-acetyllactosaminide beta-1,3-N-acetylglucosaminyltransferase, Golgi apparatus
   udp-n-acetyl-d-glucosamine + keratan sulfate ii biosynthesis, precursor 7 → H+ + udp c9h11n2o12p2 + keratan sulfate ii biosynthesis, precursor 8  (Golgi apparatus)
   Genes: B3gnt2 or B3gnt4 or B4gat1 or B3gnt7 or B3gntl1 or B3gnt3 or B3gnt8 or B3gnt9

20. galactose/N-acetylglucosamine 6-O-sulfotransferase, Golgi apparatus
   keratan sulfate ii biosynthesis, precursor 8 + 3'-phosphoadenosine 5'-phosphosulfate; (2r,3s,4r,5r)-5-(6-amino-9h-purin-9-yl)-4-hydroxy-2-({[(sulfonatooxy)phosphinato]oxy}methyl)oxolan-3-yl phosphate → H+ + keratan sulfate ii biosynthesis, precursor 9 + adenosine 3',5'-bismonophosphate  (Golgi apparatus)
   Genes: Chst2 or Chst4 or Chst6

21. beta-N-acetylglucosaminylglycopeptide beta-1,4-galactosyltransferase, Golgi
   udpgalactose + keratan sulfate ii biosynthesis, precursor 9 → H+ + udp c9h11n2o12p2 + keratan sulfate ii biosynthesis, precursor 10  (Golgi apparatus)
   Genes: B4galt5 or B4galt1 or B4galt3 or B4galt2 or B4galt4

22. galactose/N-acetylglucosamine 6-O-sulfotransferase, Golgi apparatus
   keratan sulfate ii biosynthesis, precursor 10 + 3'-phosphoadenosine 5'-phosphosulfate; (2r,3s,4r,5r)-5-(6-amino-9h-purin-9-yl)-4-hydroxy-2-({[(sulfonatooxy)phosphinato]oxy}methyl)oxolan-3-yl phosphate → H+ + adenosine 3',5'-bismonophosphate + keratan sulfate ii (core 2-linked)  (Golgi apparatus)
   Genes: Chst1 or Chst3

Subsystem: KERATAN SULFATE SYNTHESIS